Fluorobenzoate degradation - Erythrobacter sp. SDW2
KEGG pathway erys00364
Organism: Erythrobacter sp. SDW2 (Prokaryotes > Bacteria > Alphaproteobacteria > Erythrobacter)
Genes are placed on KEGG's reference pathway by orthology. The organism may not use every step.
Only part of this genome's gene assignments is listed here.
Class: Metabolism > Xenobiotics biodegradation and metabolism

Reactions
* 5-Fluoromuconolactone => 2-Maleylacetate. 5-Fluoromuconolactone + H2O <=> 2-Maleylacetate + Hydrofluoric acid (R08120, EC 3.1.1.45). Catalysed by carboxymethylenebutenolidase: LY632_01110, LY632_02630.
* 4-Fluoromuconolactone => 2-Maleylacetate. 4-Fluoromuconolactone + H2O <=> 2-Maleylacetate + Hydrofluoric acid (R08121, EC 3.1.1.45). Catalysed by carboxymethylenebutenolidase: LY632_01110, LY632_02630.
